OptFlux repository model iAF692: Nitrogen metabolism
Organism: an organism that the file does not name
1 reaction.
The model file names no subsystems; reactions are grouped by the subsystem or pathway that their identifiers have in BiGG, VMH, KEGG or MetaCyc, so a group may be only a fragment of its pathway.

reaction | equation | compartment | EC | gene rule | PMID
nitrite Reductase NADPH | 5 H+ + 3 NADPH + Nitrite => 2 H2O + 3 NADP+ + Ammonium | cytosol | 1.7.1.4 | - | -